One subsystem of BiGGr 562_63041, a genome-scale metabolic model of Escherichia coli (genome 562.63041): 8 reactions and 2 genes.
The model file names no subsystems; reactions are grouped by the subsystem or pathway that their identifiers have in BiGG, VMH, KEGG or MetaCyc, so a group may be only a fragment of its pathway.

1. NADPHX dehydratase
   ADP(3-) + (S)-NADPHX(4-) → adenosine 5'-monophosphate(2-) + hydron + NADPH(4-) + phosphate  (cytosol)
   Genes: AOPENELP_04015

2. NADPH hydratase
   H2O + NADPH(4-) → (R)-NADPHX(4-)  (cytosol)
   Genes: AOPENELP_02005

3. NADPHX epimerase
   (R)-NADPHX(4-) ⇌ (S)-NADPHX(4-)  (cytosol)
   Genes: AOPENELP_04015

4. NADPH hydratase
   H2O + NADPH(4-) → (S)-NADPHX(4-)  (cytosol)
   Genes: AOPENELP_02005

5. NADH hydratase
   H2O + NADH(2-) → (R)-NADHX(2-)  (cytosol)
   Genes: AOPENELP_02005

6. NADHX epimerase
   (S)-NADHX(2-) ⇌ (R)-NADHX(2-)  (cytosol)
   Genes: AOPENELP_04015

7. NADHX dehydratase
   ADP(3-) + (S)-NADHX(2-) → adenosine 5'-monophosphate(2-) + hydron + NADH(2-) + phosphate  (cytosol)
   Genes: AOPENELP_04015

8. NADH hydratase
   H2O + NADH(2-) → (S)-NADHX(2-)  (cytosol)
   Genes: AOPENELP_02005

Genes: AOPENELP_04015, AOPENELP_02005

Subsystem: Metabolite Repair